Transport, Outer Membrane Porin in an organism or community that the file does not name
Subsystem of SRR9220673.asm1 (Gibbons-Lab/2021_microbiome_course_data), a genome-scale metabolic model of an organism or community that the file does not name. It holds 66 reactions and 3 genes.
The model file names no subsystems; reactions are grouped by the subsystem or pathway that their identifiers have in BiGG, VMH, KEGG or MetaCyc, so a group may be only a fragment of its pathway.

reaction | equation | compartment | EC | gene rule | PMID
N-Acetyl-D-glucosamine transport via diffusion (extracellular to periplasm) | N-Acetyl-D-glucosamine [extracellular space] <=> N-Acetyl-D-glucosamine [periplasm] | several | - | - | -
Acetate transport via diffusion (extracellular to periplasm) | Acetate [extracellular space] <=> Acetate [periplasm] | several | - | - | -
Adenine transport via diffusion (extracellular to periplasm) | Adenine [extracellular space] <=> Adenine [periplasm] | several | - | - | -
AEP transport via diffusion extracellular to periplasm | 2-Aminoethylphosphonate [extracellular space] <=> 2-Aminoethylphosphonate [periplasm] | several | - | - | -
L-alanine transport via diffusion (extracellular to periplasm) | L-Alanine [extracellular space] <=> L-Alanine [periplasm] | several | - | - | -
GlcNAc-anhMurNAc transport via diffusion (extracellular to periplasm) | N-Acetyl-D-glucosamine(anhydrous)N-Acetylmuramic acid [extracellular space] <=> N-Acetyl-D-glucosamine(anhydrous)N-Acetylmuramic acid [periplasm] | several | - | - | -
Arbutin transport via diffusion (extracellular to periplasm) | Arbutin [extracellular space] => Arbutin [periplasm] | several | - | - | -
L-arginine transport via diffusion (extracellular to periplasm) | L-Arginine [extracellular space] <=> L-Arginine [periplasm] | several | - | - | -
L-aspartate transport via diffusion (extracellular to periplasm) | L-Aspartate [extracellular space] <=> L-Aspartate [periplasm] | several | - | - | -
Butyrate transport via diffusion (extracellular to periplasm) | Butyrate (n-C4:0) [extracellular space] <=> Butyrate (n-C4:0) [periplasm] | several | - | - | -
Cadmium (Cd+2) transport via diffusion (extracellular to periplasm) | Cadmium [extracellular space] <=> Cadmium [periplasm] | several | - | - | -
Chitobiose transport via diffusion (extracellular to periplasm) | N,N'-diacetylchitobiose [extracellular space] <=> N,N'-diacetylchitobiose [periplasm] | several | - | - | -
Cellobiose transport transport via diffusion extracellular to periplasm | Cellobiose [extracellular space] <=> Cellobiose [periplasm] | several | - | - | -
CO2 transport via diffusion (extracellular to periplasm) | CO2 [extracellular space] <=> CO2 [periplasm] | several | - | none (spontaneous) | -
1,5-Diaminopentane transport via diffusion (extracellular to periplasm) | 1,5-Diaminopentane [extracellular space] <=> 1,5-Diaminopentane [periplasm] | several | - | - | -
Decanoate transport via diffusion (extracellular to periplasm) | Decanoate (n-C10:0) [extracellular space] <=> Decanoate (n-C10:0) [periplasm] | several | - | - | -
Iron (II) transport via diffusion (extracellular to periplasm) | Fe2+ [extracellular space] <=> Fe2+ [periplasm] | several | - | k141_49_6 | -
Glycero-3-phosphocholine transport via diffusion (extracellular to periplasm) | Sn-Glycero-3-phosphocholine [extracellular space] <=> Sn-Glycero-3-phosphocholine [periplasm] | several | - | - | -
Glycerophoglycerol transport via diffusion (extracellular to periplasm) | Glycerophosphoglycerol [extracellular space] <=> Glycerophosphoglycerol [periplasm] | several | - | - | -
Glycero-3-phospho-1-inositol transport via diffusion (extracellular to periplasm) | Sn-Glycero-3-phospho-1-inositol [extracellular space] <=> Sn-Glycero-3-phospho-1-inositol [periplasm] | several | - | - | -
Glycerophosphserine transport via diffusion (extracellular to periplasm) | Glycerophosphoserine [extracellular space] <=> Glycerophosphoserine [periplasm] | several | - | - | -
Beta D-galactose transport via diffusion (extracellular to periplasm) | Beta D-Galactose [extracellular space] <=> Beta D-Galactose [periplasm] | several | - | - | -
D-glucuronat transport via diffusion (extracellular to periplasm) | D-Glucuronate [extracellular space] <=> D-Glucuronate [periplasm] | several | - | - | -
Glycerol-2-phosphate transport via diffusion (extracellular to periplasm) | Glycerol 2-phosphate [extracellular space] <=> Glycerol 2-phosphate [periplasm] | several | - | - | -
H2O transport via diffusion (extracellular to periplasm) | H2O [extracellular space] <=> H2O [periplasm] | several | - | none (spontaneous) | -
Hydrogen transport via diffusion (extracellular to periplasm) | Hydrogen [extracellular space] <=> Hydrogen [periplasm] | several | - | k141_160_20 and k141_80_2 | -
Hexanoate transport via diffusion (extracellular to periplasm) | Hexanoate (n-C6:0) [extracellular space] <=> Hexanoate (n-C6:0) [periplasm] | several | - | - | -
L-isoleucine transport via diffusion (extracellular to periplasm) | L-Isoleucine [extracellular space] <=> L-Isoleucine [periplasm] | several | - | - | -
L-alanyl-L-glutamate transport via diffusion (extracellular to periplasm) | L-alanine-L-glutamate [extracellular space] <=> L-alanine-L-glutamate [periplasm] | several | - | - | -
Lactose transport via diffusion (extracellular to periplasm) | Lactose [extracellular space] <=> Lactose [periplasm] | several | - | - | -
L-leucine transport via diffusion (extracellular to periplasm) | L-Leucine [extracellular space] <=> L-Leucine [periplasm] | several | - | - | -
L-lysine transport via diffusion (extracellular to periplasm) | L-Lysine [extracellular space] <=> L-Lysine [periplasm] | several | - | - | -
D-Malate transport via diffusion (extracellular to periplasm) | D-Malate [extracellular space] <=> D-Malate [periplasm] | several | - | - | -
Methanol transport via diffusion (extracellular to periplasm) | Methanol [extracellular space] <=> Methanol [periplasm] | several | - | none (spontaneous) | -
D-methionine transport via diffusion (extracellular to periplasm) | D-Methionine [extracellular space] <=> D-Methionine [periplasm] | several | - | - | -
L-methionine transport via diffusion (extracellular to periplasm) | L-Methionine [extracellular space] <=> L-Methionine [periplasm] | several | - | - | -
Magnesium (Mg+2) transport via diffusion (extracellular to periplasm) | Magnesium [extracellular space] <=> Magnesium [periplasm] | several | - | - | -
Molybdate transport via diffusion (extracellular to periplasm) | Molybdate [extracellular space] <=> Molybdate [periplasm] | several | - | - | -
Ammonia transport via diffusion (extracellular to periplasm) | Ammonium [extracellular space] <=> Ammonium [periplasm] | several | - | none (spontaneous) | -
Nickel transport via diffusion (extracellular to periplasm) | Nickel [extracellular space] <=> Nickel [periplasm] | several | - | - | -
Nitrate transport via diffusion (extracellular to periplasm) | Nitrate [extracellular space] <=> Nitrate [periplasm] | several | - | - | -
Oxygen transport via diffusion (extracellular to periplasm) | O2 [extracellular space] <=> O2 [periplasm] | several | - | none (spontaneous) | -
Octanoate transport via diffusion (extracellular to periplasm) | Octanoate (n-C8:0) [extracellular space] <=> Octanoate (n-C8:0) [periplasm] | several | - | - | -
Ornithine transport via diffusion (extracellular to periplasm) | Ornithine [extracellular space] <=> Ornithine [periplasm] | several | - | - | -
Phenethylacetaldehyde transport via diffusion (extracellular to periplasm) | Phenylacetaldehyde [extracellular space] <=> Phenylacetaldehyde [periplasm] | several | - | - | -
Phenethylamine transport via diffusion (extracellular to periplasm) | Phenethylamine [extracellular space] <=> Phenethylamine [periplasm] | several | - | - | -
Propionate transport via diffusion | Propionate (n-C3:0) [extracellular space] <=> Propionate (n-C3:0) [periplasm] | several | - | - | -
L-Prolinylglycine transport via diffusion (extracellular to periplasm) | L-Prolinylglycine [extracellular space] <=> L-Prolinylglycine [periplasm] | several | - | - | -
L-proline transport via diffusion (extracellular to periplasm) | L-Proline [extracellular space] <=> L-Proline [periplasm] | several | - | - | -
Putrescine transport via diffusion (extracellular to periplasm) | Putrescine [extracellular space] <=> Putrescine [periplasm] | several | - | - | -
Pyridoxamine transport via diffusion (extracellular) | Pyridoxamine [extracellular space] <=> Pyridoxamine [periplasm] | several | - | - | -
Raffinose transport transport via diffusion extracellular to periplasm | Raffinose [extracellular space] <=> Raffinose [periplasm] | several | - | - | -
Ribose transport via diffusion (extracellular to periplasm) | D-Ribose [extracellular space] <=> D-Ribose [periplasm] | several | - | - | -
Selenate transport via diffusion (extracellular to periplasm) | Selenate [extracellular space] <=> Selenate [periplasm] | several | - | - | -
L-serine transport via diffusion (extracellular to periplasm) | L-Serine [extracellular space] <=> L-Serine [periplasm] | several | - | - | -
Selenite transport via diffusion (extracellular to periplasm) | Selenite [extracellular space] <=> Selenite [periplasm] | several | - | - | -
Sulfite transport via diffusion (extracellular to periplasm) | Sulfite [extracellular space] <=> Sulfite [periplasm] | several | - | - | -
Sulfate transport via diffusion (extracellular to periplasm) | Sulfate [extracellular space] <=> Sulfate [periplasm] | several | - | - | -
Sucrose transport transport via diffusion (extracellular to periplasm) | Sucrose [extracellular space] <=> Sucrose [periplasm] | several | - | - | -
D-tartrate transport via diffusion (extracellular to periplasm) | D-tartrate [extracellular space] <=> D-tartrate [periplasm] | several | - | - | -
Tartrate transport via diffusion (extracellular to periplasm) | L-tartrate [extracellular space] <=> L-tartrate [periplasm] | several | - | - | -
Thiosulfate transport via diffusion (extracellular to periplasm) | Thiosulfate [extracellular space] <=> Thiosulfate [periplasm] | several | - | - | -
Uracil transport via diffusion (extracellular to periplasm) | Uracil [extracellular space] <=> Uracil [periplasm] | several | - | - | -
Urea transport via diffusion (extracellular to periplasm) | Urea [extracellular space] <=> Urea [periplasm] | several | - | - | -
L-valine transport via diffusion (extracellular to periplasm) | L-Valine [extracellular space] <=> L-Valine [periplasm] | several | - | - | -
D-xylose transport via diffusion (extracellular to periplasm) | D-Xylose [extracellular space] <=> D-Xylose [periplasm] | several | - | - | -

Genes: k141_49_6, k141_160_20, k141_80_2